One subsystem of AGORA2 Bacillus cereus 03BB108, a genome-scale metabolic model of Bacillus cereus 03BB108, version 2.01: 5 reactions and 11 genes.

1. Propanoate:CoA ligase (AMP-forming) irreversible
   ATP + proton + Propionate => Propinol adenylate + Diphosphate  (cytosol)
   Genes: AK40_RS20270

2. Propinol Adenylate:Coa Ligase (AMP-Forming) Ec:6.2.1.17 Ec:6.2.1.1
   Propinol adenylate + Coenzyme A <=> AMP + proton + Propanoyl-CoA  (cytosol)
   Genes: AK40_RS20270
   MetaNetX MNXR5630

3. ATP:(R)-Glycerate 3-Phosphotransferase Ec:2.7.1.31
   ATP + D-glycerate => 3-Phospho-D-glycerate + ADP + proton  (cytosol)
   Genes: AK40_RS07840 or AK40_RS26590 or AK40_RS26375 or WP_000869555.1 or AK40_RS21000 or AK40_RS07935 or AK40_RS25505 or AK40_RS03980 or AK40_RS11465
   MetaNetX MNXR2756

4. Isocitrate:NADP+ Oxidoreductase (Decarboxylating) Ec:1.1.1.42
   Isocitrate + Nicotinamide adenine dinucleotide phosphate <=> oxalatosuccinate(3-) + proton + Nicotinamide adenine dinucleotide phosphate - reduced  (cytosol)
   Genes: AK40_RS19865
   KEGG R01899; MetaNetX MNXR105340

5. Oxalosuccinate:NADP+ Oxidoreductase (Decarboxylating) Ec:1.1.1.42
   oxalatosuccinate(3-) + proton => 2-Oxoglutarate + Carbon dioxide  (cytosol)
   Genes: AK40_RS19865
   KEGG R00268; MetaNetX MNXR105305

Genes: AK40_RS19865, AK40_RS20270, AK40_RS07840, AK40_RS26590, AK40_RS26375, WP_000869555.1, AK40_RS21000, AK40_RS07935, AK40_RS25505, AK40_RS03980, AK40_RS11465

Subsystem: Unassigned